Pentose phosphate pathway in an organism or community that the file does not name
Subsystem of SRR9220193.asm1 (Gibbons-Lab/2021_microbiome_course_data), a genome-scale metabolic model of an organism or community that the file does not name. It holds 14 reactions and 18 genes.
The model file names no subsystems; reactions are grouped by the subsystem or pathway that their identifiers have in BiGG, VMH, KEGG or MetaCyc, so a group may be only a fragment of its pathway.

1. 2-dehydro-3-deoxy-phosphogluconate aldolase, EC 4.1.2.14, 4.1.2.55
   2-Dehydro-3-deoxy-D-gluconate 6-phosphate → Glyceraldehyde 3-phosphate + Pyruvate  (cytosol)
   Genes: k141_23_15 or k141_29_27

2. Transketolase, EC 2.2.1.1
   Alpha-D-Ribose 5-phosphate + D-Xylulose 5-phosphate ⇌ Glyceraldehyde 3-phosphate + Sedoheptulose 7-phosphate  (cytosol)
   Genes: k141_38_19

3. Transketolase, EC 2.2.1.1
   D-Erythrose 4-phosphate + D-Xylulose 5-phosphate ⇌ D-Fructose 6-phosphate + Glyceraldehyde 3-phosphate  (cytosol)
   Genes: k141_38_19

4. Phosphofructokinase (s7p), EC 2.7.1.11
   ATP + Sedoheptulose 7-phosphate → ADP + H+ + Sedoheptulose 1,7-bisphosphate  (cytosol)
   Genes: k141_31_2

5. Sedoheptulose 1,7-bisphosphate D-glyceraldehyde-3-phosphate-lyase, EC 4.1.2.13
   Sedoheptulose 1,7-bisphosphate ⇌ Dihydroxyacetone phosphate + D-Erythrose 4-phosphate  (cytosol)
   Genes: k141_15_6 or k141_55_1 or k141_57_10

6. Sedoheptulose-bisphosphatase, EC 3.1.3.11, 3.1.3.37
   H2O + Sedoheptulose 1,7-bisphosphate → Phosphate + Sedoheptulose 7-phosphate  (cytosol)
   Genes: k141_86_44

7. Glucose 6-phosphate dehydrogenase, EC 1.1.1.363, 1.1.1.49
   D-Glucose 6-phosphate + NADP+ ⇌ 6-phospho-D-glucono-1,5-lactone + H+ + NADPH  (cytosol)
   Genes: k141_158_2

8. 6-phosphogluconolactonase, EC 3.1.1.31
   6-phospho-D-glucono-1,5-lactone + H2O → 6-Phospho-D-gluconate + H+  (cytosol)
   Genes: k141_106_55 or k141_111_23 or k141_158_2

9. Phosphogluconate dehydrogenase, EC 1.1.1.351, 1.1.1.44
   6-Phospho-D-gluconate + NADP+ → CO2 + NADPH + D-Ribulose 5-phosphate  (cytosol)
   Genes: k141_83_3

10. Ribulose 5-phosphate 3-epimerase, EC 5.1.3.1
   D-Ribulose 5-phosphate ⇌ D-Xylulose 5-phosphate  (cytosol)
   Genes: k141_73_11 or k141_73_23 or k141_75_38

11. Ribose-5-phosphate isomerase, EC 5.3.1.6
   Alpha-D-Ribose 5-phosphate ⇌ D-Ribulose 5-phosphate  (cytosol)
   Genes: k141_55_11

12. Glucose 6 phosphate isomerase, EC 5.1.3.15, 5.3.1.9
   D-Glucose 6-phosphate ⇌ Beta D glucose 6 phosphate  (cytosol)
   Genes: k141_150_1

13. Beta-D-Glucose-6-phosphate NADP+ 1-oxoreductase, EC 1.1.1.363, 1.1.1.49
   Beta D glucose 6 phosphate + NADP+ → 6-phospho-D-glucono-1,5-lactone + H+ + NADPH  (cytosol)
   Genes: k141_158_2

14. PPM2_2
   2-deoxy-alpha-D-ribose 1-phosphate → 2-Deoxy-D-ribose 5-phosphate + 2 H+  (cytosol)
   Genes: k141_55_16